Pathway: Nitrogen cycle - Bacillus sp. CRB-7
KEGG pathway bcrb01310
Organism: Bacillus sp. CRB-7
Derived from the reference map by orthology, which does not show that the pathway is active here.
Only part of this genome's gene assignments is listed here.
Class: Pathway map

[Reactions]
Nitrite => Ammonia. Ammonia + 3 NAD+ + 2 H2O <=> Nitrite + 3 NADH + 3 H+ (R00787, EC 1.7.1.4). Catalysed by nitrite reductase [NAD(P)H] large subunit: nirB (K8M08_03470).
